A KEGG organism pathway
Organism: Vibrio cholerae O1 2012EL-2176 (Prokaryotes > Bacteria > other Gammaproteobacteria > Vibrio)
Projected from a reference pathway through KEGG orthologs, so not all of it need apply to this organism.

[Genes]
* EN18_06765: RNA pyrophosphohydrolase [K08311; EC 3.6.1.-]
* EN18_13250: ribonuclease E [K08300; EC 3.1.26.12]
* EN18_18385: RNA helicase [K03732; EC 5.6.2.7]
* eno (EN18_15280): enolase [K01689; EC 4.2.1.11]
* EN18_06190: polynucleotide phosphorylase/polyadenylase [K00962; EC 2.7.7.8]
* EN18_02195: DEAD/DEAH box helicase [K11927; EC 5.6.2.7]
* EN18_04700: RNA helicase [K11927; EC 5.6.2.7]
* EN18_10260: RNA helicase [K11927; EC 5.6.2.7]
* EN18_16030: exoribonuclease R [K12573; EC 3.1.13.1]
* EN18_02360: RNA helicase [K05592; EC 5.6.2.7]
* EN18_17885: ATP-dependent DNA helicase RecQ [K03654; EC 5.6.2.4]
* rho (EN18_18395): transcription termination factor Rho [K03628]
* EN18_16445: 6-phosphofructokinase [K00850; EC 2.7.1.11]
* EN18_07645: hypothetical protein [K04043]
* groEL (EN18_02430): molecular chaperone GroEL [K04077; EC 5.6.1.7]
* groEL (EN18_16325): molecular chaperone GroEL [K04077; EC 5.6.1.7]
* EN18_18670: RNA-binding protein Hfq [K03666]
* EN18_07025: polyphosphate kinase [K00937; EC 2.7.4.1]
* EN18_07050: polyphosphate kinase [K22468; EC 2.7.4.34]
* EN18_05930: poly(A) polymerase [K00970; EC 2.7.7.19]

The pathway described above: RNA degradation - Vibrio cholerae O1 2012EL-2176
KEGG pathway vcq03018
Class: Genetic Information Processing > Folding, sorting and degradation
